Vitamin D metabolism in Homo sapiens
Subsystem of Recon2.v04 (opencobra/cobratoolbox), a genome-scale metabolic model of Homo sapiens. It holds 29 reactions and 3 genes.

- cholesta-5,7-dien-3beta-ol <-> Previtamin D3 in the cytosol. Previtamin D3 formation, no gene assigned. PMID 6281884. This reaction takes place in skin and needs UV 290-305. based on Vitamins, G.F.M. Ball,2004, Blackwell publishing, 1st ed (book) pg.194 IT
- Previtamin D3 <-> Lumisterol 3 in the cytosol. Lumisterol 3 formation, no gene assigned. PMID 6281884. This reaction takes place in skin and needs UV 290-305. based on Vitamins, G.F.M. Ball,2004, Blackwell publishing, 1st ed (book) pg.194 IT
- Previtamin D3 <-> Tachysterol 3 in the cytosol. Tachysterol 3 formation, no gene assigned. PMID 6281884. This reaction takes place in skin and needs UV 290-305. based on Vitamins, G.F.M. Ball,2004, Blackwell publishing, 1st ed (book) pg.194 IT
- Previtamin D3 <-> calciol in the cytosol. Vitamin D3 formation, no gene assigned. PMID 8392061. This reaction takes place in skin and needs body temperature based on Vitamins, G.F.M. Ball,2004, Blackwell publishing, 1st ed (book) pg.194 IT
- O2 + H+ + NADPH + calciol -> H2O + calcidiol + NADP+ in the cytosol. RE1303, no gene assigned. PMID 7937829.
- O2 + H+ + calcidiol + NADPH -> H2O + NADP+ + 23S,25-dihydroxyvitamin D3 in the cytosol. RE1308, no gene assigned. PMID 11012668.
- O2 + H+ + NADH + 23S,25-dihydroxyvitamin D3 -> H2O + NAD+ + 23S,25,26-trihydroxyvitamin D3 in the cytosol. RE1309, no gene assigned. PMID 11012668.
- O2 + 23S,25,26-trihydroxyvitamin D3 -> Hydrogen peroxide + 25-hydroxyvitamin D3-26,23-lactol in the cytosol. RE1310, no gene assigned. PMID 11012668.
- O2 + 25-hydroxyvitamin D3-26,23-lactol -> Hydrogen peroxide + 25-hydroxyvitamin D3-26,23-lactone in the cytosol. RE1311, no gene assigned. PMID 11012668.
- O2 + H+ + calcidiol + NADPH -> H2O + (24R)-24,25-dihydroxycalciol + NADP+ in the cytosol. RE2240 (EC 1.14.13.126), no gene assigned. PMID 12466393, 12485911.
- O2 + H+ + calcidiol + NADPH -> H2O + NADP+ + calcitriol in the cytosol. 1-alpha hydroxylation of 25-hydroxy vitamin D, encoded by CYP27B1. PMID 15208365, 11158062, 19667168, 14585316. intestine has been shown to be aonther extra renal site for Vit D production. Vit D has potential to check malignancies in the caco-2 cells. 25-hydroxy D3 can also undergo oxidation to produce 1,23 di-hydroxyD3. subcellular localization is mentioned as both mitochondrial and cytosolic. 1,25-dihydroxy-vitamin D helps in maintaining normal epithemium, proliferation and growth and prevents colon cancer (PMID: 19667168, PMID: 14585316).
- H+ + NADPH + O2 + vitamin D2 -> H2O + NADP+ + 25-Hydroxyvitamin D2 in the mitochondrion. Vitamin D-25-hydroxylase (D2), encoded by CYP27A1. PMID 7690968. based on Vitamins, G.F.M. Ball,2004, Blackwell publishing, 1st ed (book) pg.196 IT
- H+ + NADPH + O2 + 25-Hydroxyvitamin D2 -> 24R,25-Dihyoxyvitamin D2 + H2O + NADP+ in the mitochondrion. 24R-Vitamin D-25-hydroxylase (D2), encoded by CYP24A1. PMID 15358094, 8266831. based on Vitamins, G.F.M. Ball,2004, Blackwell publishing, 1st ed (book) pg.196 IT
- 24R,25-Dihyoxyvitamin D2 + H+ + NADPH + O2 -> 1-alpha,24R,25-Trihydroxyvitamin D2 + H2O + NADP+ in the mitochondrion. 1-alpha-Vitamin D-24,25-hydroxylase (D2), no gene assigned. PMID 6974773.
- H+ + NADPH + O2 + 25-Hydroxyvitamin D2 -> H2O + NADP+ + 1-alpha,25-Dihydroxyvitamin D2 in the mitochondrion. 1-alpha-Vitamin D-25-hydroxylase (D2), encoded by CYP27B1. PMID 14671156, 9333115. based on Vitamins, G.F.M. Ball,2004, Blackwell publishing, 1st ed (book) pg.196 IT
- H+ + NADPH + O2 + 1-alpha,25-Dihydroxyvitamin D2 -> 1-alpha,24R,25-Trihydroxyvitamin D2 + H2O + NADP+ in the mitochondrion. 1-alpha,24R,25-Vitamin D-hydroxylase (D2), no gene assigned. PMID 6974773.
- H+ + NADPH + O2 + calciol -> H2O + NADP+ + calcidiol in the mitochondrion. Vitamin D-25-hydroxylase (D3) (EC 1.14.13.159), encoded by CYP27A1. PMID 7690968. based on Vitamins, G.F.M. Ball,2004, Blackwell publishing, 1st ed (book) pg.196 IT; RE1303M
- H+ + NADPH + O2 + calcidiol -> H2O + NADP+ + (24R)-24,25-dihydroxycalciol in the mitochondrion. 24R-Vitamin D-25-hydroxylase (D3) (EC 1.14.13.126), encoded by CYP24A1. PMID 15358094, 8266831. based on Vitamins, G.F.M. Ball,2004, Blackwell publishing, 1st ed (book) pg.196 IT; RE2240M
- H+ + NADPH + O2 + (24R)-24,25-dihydroxycalciol -> H2O + NADP+ + calcitetrol in the mitochondrion. 1-alpha-Vitamin D-24,25-hydroxylase (D3), no gene assigned. PMID 15574355.
- H+ + O2 + (24R)-24,25-dihydroxycalciol + NADH -> H2O + NAD+ + 23S,25,26-trihydroxyvitamin D3 in the mitochondrion. RE1309, encoded by CYP24A1. PMID 11012668.
- O2 + 23S,25,26-trihydroxyvitamin D3 -> Hydrogen peroxide + 25-hydroxyvitamin D3-26,23-lactol in the mitochondrion. RE1310, encoded by CYP24A1. PMID 11012668.
- O2 + 25-hydroxyvitamin D3-26,23-lactol -> Hydrogen peroxide + 25-hydroxyvitamin D3-26,23-lactone in the mitochondrion. RE1311, encoded by CYP24A1. PMID 11012668.
- H+ + NADPH + O2 + calcidiol -> H2O + NADP+ + calcitriol in the mitochondrion. 1-alpha-Vitamin D-25-hydroxylase (D3), encoded by CYP27B1. PMID 14671156, 9333115. based on Vitamins, G.F.M. Ball,2004, Blackwell publishing, 1st ed (book) pg.196 IT
- H+ + NADPH + O2 + calcitriol -> H2O + NADP+ + calcitetrol in the mitochondrion. 1-alpha,24R,25-Vitamin D-hydroxylase (D3), no gene assigned. PMID 15574355.
- H+ + NADPH + O2 + calcidiol -> H2O + NADP+ + 23S,25-dihydroxyvitamin D3 in the mitochondrion. RE1308, encoded by CYP24A1. PMID 11012668.
- O2 + H+ + NADPH + 24-oxo-1alpha,25-dihydroxyvitamin D3 -> H2O + NADP+ + 24-oxo-1alpha,23,25-trihydroxyvitamin D3 in the cytosol. RE2975, no gene assigned. PMID 11012668.
- H+ + NADPH + O2 + 24-oxo-1alpha,25-dihydroxyvitamin D3 -> H2O + NADP+ + 24-oxo-1alpha,23,25-trihydroxyvitamin D3 in the mitochondrion. RE2975, encoded by CYP24A1. PMID 11012668.
- O2 + NADPH + 24,25,26,27-tetranor-23-oxo-hydroxyvitamin D3 -> H2O + NADP+ + 1alpha-hydroxy-23-carboxy-24,25,26,27-tetranorvitamin D3 in the cytosol. RE3144, no gene assigned. PMID 11012668.
- NADPH + O2 + 24,25,26,27-tetranor-23-oxo-hydroxyvitamin D3 -> H2O + NADP+ + 1alpha-hydroxy-23-carboxy-24,25,26,27-tetranorvitamin D3 in the mitochondrion. RE3144, encoded by CYP24A1. PMID 11012668.